Path2Models BMID000000142404: Taurine and hypotaurine metabolism
Organism: Thermobacillus composti (strain DSM 18247 / JCM 13945 / KWC4)
4 reactions and 5 genes.
The model assigns no subsystems; reactions are grouped by the KEGG pathway of their KEGG reaction, so a group may be only a fragment of its pathway. Arrows are two-way because the pipeline did not curate directions.

- H2O + L-alanine zwitterion + NAD(+) ⇌ H(+) + NADH(2-) + NH4(+) + pyruvate in the intracellular. L-Alanine:NAD+ oxidoreductase (deaminating) (EC 1.4.1.1), encoded by Theco_3325.
- H2O + NAD(+) + L-glutamate ⇌ H(+) + NADH(2-) + NH4(+) + 2-oxoglutarate in the intracellular. L-glutamate:NAD+ oxidoreductase (deaminating) (EC 1.4.1.2, 1.4.1.3, 1.4.1.4), encoded by Theco_1095 or Theco_1712.
- CoA + acetyl phosphate(2-) ⇌ acetyl-CoA(4-) + phosphate in the intracellular. acetyl-CoA:phosphate acetyltransferase (EC 2.3.1.8), encoded by Theco_2018.
- acetyl phosphate(2-) + ADP ⇌ acetate + ATP in the intracellular. ATP:acetate phosphotransferase (EC 2.7.2.1, 2.7.2.15), encoded by Theco_1806.

Genes: Theco_3325, Theco_2018, Theco_1806, Theco_1095, Theco_1712